BiGGr 374923_7: Alternate Carbon Metabolism (part 1 of 2)
Organism: Shigella flexneri 1a (genome 374923.7)
233 reactions and 166 genes.

1. phosphopentomutase (PPM), EC 5.4.2, 5.4.2.2, 5.4.2.7
   alpha-D-ribose 1-phosphate(2-) <=> D-ribofuranose 5-phosphate(2-)  (cytosol)
   Genes: IEOAGEKA_04670
   Rhea 18793

2. ribose 5-phosphate phosphatase (R5PP)
   H2O + D-ribofuranose 5-phosphate(2-) => phosphate + D-ribofuranose  (cytosol)
   Genes: IEOAGEKA_03787 or IEOAGEKA_01636 or IEOAGEKA_03960 or IEOAGEKA_02015 or IEOAGEKA_00545
   Rhea 29471

3. ribokinase (RBK), EC 2.7.1.15
   ATP(4-) + D-ribofuranose => ADP(3-) + hydron + D-ribofuranose 5-phosphate(2-)  (cytosol)
   Genes: IEOAGEKA_00452
   Rhea 13697

4. Propionate kinase (PPAKr), EC 2.7.2.15
   ADP(3-) + propanoyl phosphate(2-) <=> ATP(4-) + propionate  (cytosol)
   Genes: IEOAGEKA_01168
   Rhea 23148

5. xylulokinase (XYLK), EC 2.7.1.17
   ATP(4-) + D-xylulose => ADP(3-) + hydron + D-xylulose 5-phosphate(2-)  (cytosol)
   Genes: IEOAGEKA_04592 or IEOAGEKA_00696
   Rhea 10964

6. galactokinase (GALKr), EC 2.7.1.6
   ATP(4-) + alpha-D-galactose <=> ADP(3-) + alpha-D-galactose 1-phosphate(2-) + hydron  (cytosol)
   Genes: IEOAGEKA_04042
   Rhea 13553

7. UDPglucose--hexose-1-phosphate uridylyltransferase (UGLT), EC 2.7.7.12
   alpha-D-galactose 1-phosphate(2-) + UDP-alpha-D-glucose(2-) <=> D-glucopyranose 1-phosphate(2-) + UDP-alpha-D-galactose(2-)  (cytosol)
   Genes: IEOAGEKA_04043

8. phosphoglucomutase (PGMT), EC 5.4.2.2, 5.4.2.5, 5.4.2.8
   D-glucopyranose 1-phosphate(2-) <=> D-glucopyranose 6-phosphate(2-)  (cytosol)
   Genes: IEOAGEKA_01636 or IEOAGEKA_03974 or IEOAGEKA_03123

9. Fructoselysine phosphate deglycase (FRULYSDG)
   fructoselysine 6-phosphate(1-) + H2O <=> D-glucopyranose 6-phosphate(2-) + L-lysinium(1+)  (cytosol)
   Genes: IEOAGEKA_00919
   Rhea 28382

10. alpha,alpha-trehalose-phosphate synthase (UDP-forming) (TRE6PS), EC 2.4.1.15
   D-glucopyranose 6-phosphate(2-) + UDP-alpha-D-glucose(2-) => hydron + alpha,alpha-trehalose 6-phosphate(2-) + UDP(3-)  (cytosol)
   Genes: GAP
   Rhea 18889

11. Cinnamate dioxygenase (CINNDO), EC 1.14.12.19
   trans-cinnamate + hydron + NADH(2-) + dioxygen => (E)-3-[(5S,6R)-5,6-dihydroxycyclohexa-1,3-dienyl]acrylate + NAD(1-)  (cytosol)
   Genes: IEOAGEKA_01776 and IEOAGEKA_01780 and IEOAGEKA_01778 and IEOAGEKA_01779
   Rhea 25058

12. 2,3-dihydroxycinnamate dehydrogenase (DHCIND), EC 1.3.1.87
   (E)-3-[(5S,6R)-5,6-dihydroxycyclohexa-1,3-dienyl]acrylate + NAD(1-) => trans-caffeate + hydron + NADH(2-)  (cytosol)
   Genes: IEOAGEKA_01777

13. 2,3-dihydroxycinnamate 1,2-dioxygenase (DHCINDO), EC 1.13.11.16
   trans-caffeate + dioxygen => hydron + 2-hydroxy-6-oxonona-2,4,7-trienedioate  (cytosol)
   Genes: GAP

14. lacaldehyde reductase (S-propane-1,2-diol forming) (LCARS), EC 1.1.1.77
   hydron + (S)-lactaldehyde + NADH(2-) <=> (S)-propane-1,2-diol + NAD(1-)  (cytosol)
   Genes: IEOAGEKA_01529
   Rhea 15933

15. aldehyde dehydrogenase (butanal, NAD) (ALDD4)
   butanal + H2O + NAD(1-) => butyrate + 2 hydron + NADH(2-)  (cytosol)
   Rhea 69088

16. Acetyl-CoA:butyrate-CoA transferase (BUTCT), EC 2.8.3.8
   acetyl-CoA(4-) + butyrate => acetate + butyryl-CoA(4-)  (cytosol)
   Genes: GAP
   Rhea 30071

17. alcohol dehydrogenase (glycerol) (ALCD19), EC 1.1.1.21, 1.1.1.72
   D-glyceraldehyde + hydron + NADH(2-) <=> glycerol + NAD(1-)  (cytosol)
   Genes: IEOAGEKA_02645 or IEOAGEKA_03215
   Rhea 30027

18. glycerol kinase (GLYK), EC 2.7.1.30
   ATP(4-) + glycerol => ADP(3-) + sn-glycerol 3-phosphate(2-) + hydron  (cytosol)
   Genes: IEOAGEKA_00262
   Rhea 21644

19. glycerol-3-phosphatase (G3PT), EC 3.1.3.2, 3.1.3.21
   sn-glycerol 3-phosphate(2-) + H2O => glycerol + phosphate  (cytosol)
   Genes: IEOAGEKA_03787 or IEOAGEKA_03960
   Rhea 66372

20. Glycerol dehydrogenase (GLYCDx), EC 1.1.1.6
   glycerol + NAD(1-) => dihydroxyacetone + hydron + NADH(2-)  (cytosol)
   Genes: IEOAGEKA_00241
   Rhea 13769

21. Dihydroxyacetone phosphotransferase (DHAPT), EC 2.7.1.121
   dihydroxyacetone + phosphonatoenolpyruvate => glycerone phosphate(2-) + pyruvate  (cytosol)
   Genes: IEOAGEKA_03254 and IEOAGEKA_03256 and IEOAGEKA_01903 and IEOAGEKA_01904 and IEOAGEKA_03255
   Rhea 18381

22. Rhamnulose-1-phosphate aldolase (RMPA), EC 4.1.2.19
   L-rhamnulose 1-phosphate(2-) <=> glycerone phosphate(2-) + (S)-lactaldehyde  (cytosol)
   Genes: IEOAGEKA_00289
   Rhea 19689

23. Tagatose-bisphosphate aldolase (TGBPA), EC 4.1.2.40
   D-tagatofuranose 1,6-bisphosphate(4-) <=> glycerone phosphate(2-) + glyceraldehyde 3-phosphate(2-)  (cytosol)
   Genes: IEOAGEKA_02245 and IEOAGEKA_02244

24. glycerol-3-phosphate dehydrogenase (NADP) (G3PD2), EC 1.1.1.94
   sn-glycerol 3-phosphate(2-) + NADP(3-) <=> glycerone phosphate(2-) + hydron + NADPH(4-)  (cytosol)
   Genes: IEOAGEKA_00654
   Rhea 11096

25. L-fuculose 1-phosphate aldolase (FCLPA), EC 4.1.2.17
   L-fuculose 1-phosphate(2-) <=> glycerone phosphate(2-) + (S)-lactaldehyde  (cytosol)
   Genes: IEOAGEKA_01528
   Rhea 12933

26. alkaline phosphatase (ALKP), EC 3.1.3, 3.1.3.1, 3.1.3.2
   glycerone phosphate(2-) + H2O => dihydroxyacetone + phosphate  (cytosol)
   Genes: IEOAGEKA_01636
   Rhea 51728

27. 2-keto-3-deoxy-L-rhamnonate aldolase (LKDRA)
   2-dehydro-3-deoxy-L-rhamnonate <=> (S)-lactaldehyde + pyruvate  (cytosol)
   Genes: IEOAGEKA_02059
   Rhea 25784

28. lactaldehyde dehydrogenase (LCADi), EC 1.2.1.22
   H2O + (S)-lactaldehyde + NAD(1-) => 2 hydron + (S)-lactate + NADH(2-)  (cytosol)
   Genes: GAP
   Rhea 14277

29. sorbitol-6-phosphate dehydrogenase (SBTPD), EC 1.1.1.140
   NAD(1-) + D-glucitol 6-phosphate(2-) <=> beta-D-fructofuranose 6-phosphate(2-) + hydron + NADH(2-)  (cytosol)
   Genes: IEOAGEKA_01621
   Rhea 19837

30. mannose-6-phosphate isomerase (MAN6PI), EC 5.3.1.8
   alpha-D-mannose 6-phosphate(2-) <=> beta-D-fructofuranose 6-phosphate(2-)  (cytosol)
   Genes: IEOAGEKA_02764

31. mannitol-1-phosphate 5-dehydrogenase (M1PD), EC 1.1.1.17
   D-mannitol 1-phosphate(2-) + NAD(1-) <=> beta-D-fructofuranose 6-phosphate(2-) + hydron + NADH(2-)  (cytosol)
   Genes: IEOAGEKA_00667
   Rhea 19661

32. D-fructose 6-phosphate phosphatase (F6PP)
   beta-D-fructofuranose 6-phosphate(2-) + H2O => beta-D-fructofuranose + phosphate  (cytosol)
   Genes: IEOAGEKA_03787 or IEOAGEKA_00545 or IEOAGEKA_01636 or IEOAGEKA_02015 or IEOAGEKA_00375

33. xylose isomerase (XYLI2), EC 5.3.1.5
   D-glucopyranose <=> beta-D-fructofuranose  (cytosol)
   Genes: IEOAGEKA_00694

34. hexokinase (D-fructose:ATP) (HEX7), EC 2.7.1.1, 2.7.1.4
   ATP(4-) + beta-D-fructofuranose => ADP(3-) + beta-D-fructofuranose 6-phosphate(2-) + hydron  (cytosol)
   Genes: IEOAGEKA_04262

35. Allulose 6-phosphate epimerase (ALLULPE), EC 5.1.3, 5.1.3.-
   D-psicose 6-phosphate(2-) <=> beta-D-fructofuranose 6-phosphate(2-)  (cytosol)
   Genes: GAP

36. Galactitol-1-phosphate dehydrogenase (GLTPD), EC 1.1.1.251, 1.1.1.
   galactitol 1-phosphate(2-) + NAD(1-) <=> hydron + NADH(2-) + D-tagatopyranose 1-phosphate(2-)  (cytosol)
   Genes: IEOAGEKA_02250

37. Mannonate oxidoreductase (MANAO), EC 1.1.1.57
   D-mannonate + NAD(1-) <=> D-fructofuranuronate + hydron + NADH(2-)  (cytosol)
   Genes: IEOAGEKA_02857

38. glucuronate isomerase (D-glucuronate) (GUI1), EC 5.3.1.12
   D-glucopyranuronate <=> D-fructofuranuronate  (cytosol)
   Genes: IEOAGEKA_01191
   Rhea 13049

39. tagaturonate reductase (TAGURr), EC 1.1.1.58
   D-altronate + NAD(1-) <=> hydron + NADH(2-) + D-tagaturonate  (cytosol)
   Genes: IEOAGEKA_02835
   Rhea 17813

40. 2-dehydro-L-gulonate reductase (NADH) (2DGULRx)
   2-dehydro-L-idonate + hydron + NADH(2-) => L-idonate + NAD(1-)  (cytosol)
   Genes: IEOAGEKA_00719
   Rhea 27818

41. L-idonate 5-dehydrogenase (IDOND), EC 1.1.1.264, 1.1.1.366
   5-dehydro-D-gluconate + hydron + NADH(2-) <=> L-idonate + NAD(1-)  (cytosol)
   Genes: GAP
   Rhea 21172

42. 2,3-dihydroxyphenylpropionate dehydrogenase (DHPPD), EC 1.3.1.87
   3-(cis-5,6-dihydroxycyclohexa-1,3-dienyl)propanoate + NAD(1-) => 3-(2,3-dihydroxyphenyl)propanoate + hydron + NADH(2-)  (cytosol)
   Genes: IEOAGEKA_01777
   Rhea 25062

43. 2,3-dihydroxypheylpropionate 1,2-dioxygenase (HPPPNDO), EC 1.13.11.16
   3-(2,3-dihydroxyphenyl)propanoate + dioxygen => hydron + 2-hydroxy-6-oxonona-2,4-dienedioate  (cytosol)
   Genes: GAP

44. 2,5-diketo-D-gluconate reductase (NADPH) (DKGLCNR2y), EC 1.1.1, 1.1.1.215
   2,5-didehydro-D-gluconate + hydron + NADPH(4-) => 5-dehydro-D-gluconate + NADP(3-)  (cytosol)
   Genes: IEOAGEKA_00719
   Rhea 27634

45. 5-keto-D-gluconate 5-reductase (5DKGR)
   D-gluconate + NAD(1-) <=> 5-dehydro-D-gluconate + hydron + NADH(2-)  (cytosol)
   Genes: IEOAGEKA_01485
   Rhea 23940

46. L-indonate 5-dehydrogenase (NADP) (IDOND2), EC 1.1.1.264
   5-dehydro-D-gluconate + hydron + NADPH(4-) => L-idonate + NADP(3-)  (cytosol)
   Genes: GAP
   Rhea 21176

47. aldehyde dehydrogenase (acetaldehyde, NADP) (ALDD2y), EC 1.2.1.-, 1.2.1.4, 1.2.1.5
   acetaldehyde + H2O + NADP(3-) => acetate + 2 hydron + NADPH(4-)  (cytosol)
   Genes: IEOAGEKA_00675 or IEOAGEKA_01274 or IEOAGEKA_01280 or IEOAGEKA_04154 or IEOAGEKA_00008
   Rhea 25298

48. 2-dehydro-L-gulonate reductase (NADPH) (2DGULRy)
   2-dehydro-L-idonate + hydron + NADPH(4-) => L-idonate + NADP(3-)  (cytosol)
   Genes: IEOAGEKA_00719
   Rhea 29839

49. gamma-glutamyl-gamma aminobutyric acid dehydrogenase (GGGABADr), EC 1.2.1.-
   gamma-glutamyl-gamma-aminobutyraldehyde + H2O + NADP(3-) <=> 4-(L-gamma-glutamylamino)butanoate + 2 hydron + NADPH(4-)  (cytosol)
   Genes: IEOAGEKA_03146
   Rhea 28410

50. gamma-glutamyl-gamma-aminobutyric acid hydrolase (GGGABAH), EC 3.5.1.94
   4-(L-gamma-glutamylamino)butanoate + H2O => gamma-aminobutyric acid + L-glutamate(1-)  (cytosol)
   Genes: IEOAGEKA_03148
   Rhea 19737

51. gamma glutamyl putrescine synthase (GGPTRCS), EC 6.3.1.11
   ATP(4-) + L-glutamate(1-) + 1,4-butanediammonium => ADP(3-) + gamma-L-glutamylputrescinium(1+) + hydron + phosphate  (cytosol)
   Genes: IEOAGEKA_03149
   Rhea 13633

52. gamma glutamyl putrescine oxidase (GGPTRCO)
   gamma-L-glutamylputrescinium(1+) + H2O + dioxygen => gamma-glutamyl-gamma-aminobutyraldehyde + hydrogen peroxide + ammonium  (cytosol)
   Genes: IEOAGEKA_03145
   Rhea 28414

53. Hydroxypyruvate reductase (NADPH) (HPYRRy), EC 1.1.1, 1.1.1.79, 1.1.1.81
   hydron + 3-hydroxypyruvate + NADPH(4-) => D-glycerate + NADP(3-)  (cytosol)
   Genes: IEOAGEKA_03456 or IEOAGEKA_00719
   Rhea 18657

54. tartronate semialdehyde reductase (HOXPRx), EC 1.1.1, 1.1.1.60
   2-hydroxy-3-oxopropanoate + hydron + NADH(2-) <=> D-glycerate + NAD(1-)  (cytosol)
   Genes: IEOAGEKA_01159
   Rhea 18845

55. L-galactonate oxidoreductase (GALCTLO), EC 1.1.1.
   L-galactonate + NAD(1-) => hydron + NADH(2-) + D-tagaturonate  (cytosol)
   Genes: IEOAGEKA_04699
   Rhea 30183

56. 3-keto-L-gulonate 6-phosphate decarboxylase (KG6PDC), EC 4.1.1.85
   3-dehydro-L-gulonate 6-phosphate + hydron => CO2 + L-xylulose 5-phosphate(2-)  (cytosol)
   Genes: IEOAGEKA_04738
   Rhea 14353

57. L-xylulose 5-phosphate 3-epimerase (X5PL3E), EC 5.-.-.-, 5.1.3.22
   L-xylulose 5-phosphate(2-) => L-ribulose 5-phosphate(2-)  (cytosol)
   Genes: IEOAGEKA_04737
   Rhea 18497

58. L-ribulose-phosphate 4-epimerase (RBP4E), EC 5.1.3.4
   L-ribulose 5-phosphate(2-) <=> D-xylulose 5-phosphate(2-)  (cytosol)
   Genes: IEOAGEKA_04594 or IEOAGEKA_04736
   Rhea 22368

59. 2,3 dioxo-L-gulonate reductase (DOGULNR), EC 1.1.1.130
   2,3-diketogulonate + hydron + NADH(2-) => 3-dehydro-L-gulonate + NAD(1-)  (cytosol)
   Genes: IEOAGEKA_00683
   Rhea 21924

60. 3-keto-L-gulonate kinase (3KGK), EC 2.7.1.53
   3-dehydro-L-gulonate + ATP(4-) => 3-dehydro-L-gulonate 6-phosphate + ADP(3-) + hydron  (cytosol)
   Genes: GAP
   Rhea 28222

61. 2,5-diketo-D-gluconate reductase (DKGLCNR1)
   2,5-didehydro-D-gluconate + hydron + NADPH(4-) => 2-dehydro-L-idonate + NADP(3-)  (cytosol)
   Genes: IEOAGEKA_01273 or IEOAGEKA_04451
   Rhea 35111

62. 2-Dehydro-L-gulonate reductase to gluconate (NADH) (2DGULRGx)
   2-dehydro-L-idonate + hydron + NADH(2-) => D-gluconate + NAD(1-)  (cytosol)
   Genes: IEOAGEKA_00719

63. gluconokinase (GNKr), EC 2.7.1.12
   ATP(4-) + D-gluconate => 6-phosphonatooxy-D-gluconate + ADP(3-) + hydron  (cytosol)
   Genes: IEOAGEKA_00850
   Rhea 19433

64. Phosphogluconate phosphatase (GNP)
   6-phosphonatooxy-D-gluconate + H2O => D-gluconate + phosphate  (cytosol)
   Genes: IEOAGEKA_01636

65. Hydroxypyruvate reductase (NADH) (HPYRRx), EC 1.1.1.26, 1.1.1.29, 1.1.1.81
   hydron + 3-hydroxypyruvate + NADH(2-) => D-glycerate + NAD(1-)  (cytosol)
   Genes: IEOAGEKA_03456 or IEOAGEKA_00719
   Rhea 17905

66. 7-?-hydroxysteroid dehydrogenase (CHOLID)
   Cholate c + NAD(1-) => 3alpha,12alpha-dihydroxy-7-oxo-5beta-cholanate + hydron + NADH(2-)  (cytosol)
   Genes: IEOAGEKA_02755
   Rhea 19409

67. Phenylpropanoate Dioxygenase (PPPNDO), EC 1.14.12.19
   hydron + NADH(2-) + dioxygen + 3-phenylpropionate => 3-(cis-5,6-dihydroxycyclohexa-1,3-dienyl)propanoate + NAD(1-)  (cytosol)
   Genes: IEOAGEKA_01776 and IEOAGEKA_01780 and IEOAGEKA_01778 and IEOAGEKA_01779
   Rhea 20357

68. 3-Hydroxypropanal Dehydrogenase (3HPADHi)
   3-hydroxypropanal + H2O + NAD(1-) => 3-hydroxypropionate + 2 hydron + NADH(2-)  (cytosol)
   Genes: IEOAGEKA_03146
   Rhea 59432

69. Methylmalonyl-CoA decarboxylase (MMCD), EC 4.1.1.41, 4.1.1.9
   hydron + (S)-methylmalonyl-CoA(5-) => CO2 + propionyl-CoA(4-)  (cytosol)
   Genes: IEOAGEKA_01428
   Rhea 61340

70. Propanoyl-CoA: succinate CoA-transferase (PPCSCT), EC 2.8.3.1
   propionyl-CoA(4-) + succinate(2-) => propionate + succinyl-CoA(5-)  (cytosol)
   Genes: IEOAGEKA_01427
   Rhea 28010

71. acetate-CoA ligase (ADP-forming) (ACCOAL), EC 6.2.1.13
   ATP(4-) + coenzyme A(4-) + propionate => ADP(3-) + phosphate + propionyl-CoA(4-)  (cytosol)
   Genes: IEOAGEKA_00108
   Rhea 29843

72. Phosphate acetyltransferase (PTA2), EC 2.3.1.222, 2.3.1.8
   phosphate + propionyl-CoA(4-) => coenzyme A(4-) + propanoyl phosphate(2-)  (cytosol)
   Genes: IEOAGEKA_02011
   Rhea 28046

73. maltose O-acetyltransferase (MALTATr), EC 2.3.1.79
   acetyl-CoA(4-) + maltose <=> 1-O-acetylmaltose + coenzyme A(4-)  (cytosol)
   Genes: IEOAGEKA_04189
   Rhea 10456

74. D-glucose O-acetyltransferase (GLCATr), EC 2.3.1.79
   acetyl-CoA(4-) + D-glucopyranose <=> 6-O-acetyl-beta-D-glucose + coenzyme A(4-)  (cytosol)
   Genes: IEOAGEKA_04189

75. 2-Oxobutanoate formate lyase (OBTFL), EC 2.3.1, 2.3.1.54
   2-oxobutanoate + coenzyme A(4-) => formate + propionyl-CoA(4-)  (cytosol)
   Genes: ((IEOAGEKA_03655 and IEOAGEKA_03654) and IEOAGEKA_01721) or (IEOAGEKA_03655 and IEOAGEKA_03654) or (IEOAGEKA_03655 and IEOAGEKA_01169)
   Rhea 28054

76. Formyl-CoA Transferase (FORCT), EC 2.8.3.16
   formyl-CoA(4-) + oxalate(2-) <=> formate + oxalyl-CoA(5-)  (cytosol)
   Genes: IEOAGEKA_01942
   Rhea 16545

77. Oxalyl-CoA decarboxylase (OXCDC), EC 4.1.1.8
   hydron + oxalyl-CoA(5-) => CO2 + formyl-CoA(4-)  (cytosol)
   Genes: IEOAGEKA_01943
   Rhea 19333

78. acrylyl-CoA reductase (PCNO), EC 1.3.1.-, 1.3.1.84
   NADP(3-) + propionyl-CoA(4-) <=> hydron + NADPH(4-) + acryloyl-CoA(4-)  (cytosol)
   Genes: IEOAGEKA_01025
   Rhea 26454

79. 2,5-diketo-D-gluconate reductase (NADH) (DKGLCNR2x)
   2,5-didehydro-D-gluconate + hydron + NADH(2-) => 5-dehydro-D-gluconate + NAD(1-)  (cytosol)
   Genes: IEOAGEKA_00719
   Rhea 30103

80. 5-dehydro-D-gluconate reductase (5DGLCNR), EC 1.1.1, 1.1.1.69
   5-dehydro-D-gluconate + hydron + NADPH(4-) => D-gluconate + NADP(3-)  (cytosol)
   Genes: GAP
   Rhea 23936

81. aldehyde dehydrogenase (propanal, NADP) (ALDD3y)
   H2O + NADP(3-) + propanal => 2 hydron + NADPH(4-) + propionate  (cytosol)
   Genes: IEOAGEKA_00675 or IEOAGEKA_00008 or IEOAGEKA_01274
   Rhea 27918

82. 2-Dehydro-L-gulonate reductase to gluconate (NADPH) (2DGULRGy)
   2-dehydro-L-idonate + hydron + NADPH(4-) => D-gluconate + NADP(3-)  (cytosol)
   Genes: IEOAGEKA_00719

83. 1,3-propanediol dehydrogenase (13PPDH2)
   3-hydroxypropanal + hydron + NADPH(4-) <=> propane-1,3-diol + NADP(3-)  (cytosol)
   Genes: IEOAGEKA_01274
   Rhea 35599

84. oxepin-CoA hydrolase/ 3-oxo-5,6-dehydrosuberyl-CoA semialdehyde dehydrogenase (NADP+) (OXCOAHDH)
   2-oxepin-2(3H)-ylideneacetyl-CoA(4-) + 2 H2O + NADP(3-) => 3-oxo-5,6-dehydrosuberyl-CoA(5-) + 2 hydron + NADPH(4-)  (cytosol)
   Genes: GAP
   Rhea 34875

85. 3-oxo-5,6-dehydrosuberyl-CoA thiolase (OXDHCOAT), EC 2.3.1.223
   3-oxo-5,6-dehydrosuberyl-CoA(5-) + coenzyme A(4-) => 2,3-didehydroadipoyl-CoA(5-) + acetyl-CoA(4-)  (cytosol)
   Genes: GAP
   Rhea 34799

86. 2,3-dehydroadipyl-CoA hydratase (DHACOAH), EC 4.2.1.17
   2,3-didehydroadipoyl-CoA(5-) + H2O <=> (3S)-hydroxyadipyl-CoA(5-)  (cytosol)
   Genes: GAP

87. 3-hydroxyadipyl-CoA dehydrogenase (NAD+) (HADPCOADH3), EC 1.1.1.157, 1.1.1.35
   (3S)-hydroxyadipyl-CoA(5-) + NAD(1-) <=> hydron + NADH(2-) + 3-oxoadipyl-CoA(5-)  (cytosol)
   Genes: GAP
   Rhea 34851

88. 3-sulfolactaldehyde reductase (3SLAR)
   hydron + NADH(2-) + 3-sulfolactaldehyde(1-) => 3-sulfopropanediol(1-) + NAD(1-)  (cytosol)
   Genes: IEOAGEKA_00318

89. ureidoglycolate dehydrogenase (URDGLYCD), EC 1.1.1.154, 1.1.1.350
   NAD(1-) + (-)-ureidoglycolate => hydron + NADH(2-) + oxalurate  (cytosol)
   Genes: GAP
   Rhea 15329

90. myo-Inositol:oxygen oxidoreductase (INOSTO), EC 1.13.99.1
   myo-inositol + dioxygen <=> D-glucopyranuronate + H2O + hydron  (cytosol)
   Genes: IEOAGEKA_00805
   Rhea 23696

91. 3-(3-hydroxy-phenyl)propionate hydroxylase (3HPPPNH), EC 1.14.13.127
   3-(3-hydroxyphenyl)propanoate + hydron + NADH(2-) + dioxygen => 3-(2,3-dihydroxyphenyl)propanoate + H2O + NAD(1-)  (cytosol)
   Genes: GAP
   Rhea 24785

92. malate decarboxylating oxidoreductase (decarboxylating) (MALDDH), EC 1.1.1.83
   (R)-malate(2-) + NAD(1-) => CO2 + NADH(2-) + pyruvate  (cytosol)
   Genes: GAP
   Rhea 18365

93. 3-hydroxycinnamate hydroxylase (3HCINNMH), EC 1.14.13.127
   trans-3-coumarate + hydron + NADH(2-) + dioxygen => trans-caffeate + H2O + NAD(1-)  (cytosol)
   Genes: GAP

94. aldehyde dehydrogenase (phenylacetaldehyde, NAD) (ALDD19xr), EC 1.2.1.39, 1.2.1.5
   H2O + NAD(1-) + phenylacetaldehyde <=> 2 hydron + NADH(2-) + phenylacetate  (cytosol)
   Genes: GAP
   Rhea 21392

95. Propane-1,2-diol:NADP+ 1-oxidoreductase (PPDOy), EC 1.1.1
   hydron + (R)-lactaldehyde + NADPH(4-) => (R)-propane-1,2-diol + NADP(3-)  (cytosol)
   Genes: GAP

96. Dihydropteridine reductase (__Ecoli_panGEMs__DHPTDNR)
   6,7-Dihydropteridine + 3 hydron + NADPH(4-) => 5,6,7,8-tetrahydropteridine + NADP(3-)  (cytosol)
   Genes: GAP

97. Dihydropteridine reductase (NADH) (__Ecoli_panGEMs__DHPTDNRN)
   6,7-Dihydropteridine + 3 hydron + NADH(2-) => 5,6,7,8-tetrahydropteridine + NAD(1-)  (cytosol)
   Genes: GAP

98. NADPH-dependent curcumin reductase (CURR)
   curcumin + hydron + NADPH(4-) => dihydrocurcumin + NADP(3-)  (cytosol)
   Genes: GAP
   Rhea 34819

99. NADPH-dependent dihydrocurcumin reductase (DHCURR)
   dihydrocurcumin + hydron + NADPH(4-) => NADP(3-) + tetrahydrocurcumin  (cytosol)
   Genes: GAP
   Rhea 34811

100. lacaldehyde reductase (S-propane-1,2-diol forming) (LCARSyi)
   hydron + (S)-lactaldehyde + NADPH(4-) => (S)-propane-1,2-diol + NADP(3-)  (cytosol)
   Genes: GAP

101. ring 1,2-phenylacetyl-CoA epoxidase (NADPH) (PACCOAE)
   hydron + NADPH(4-) + dioxygen + phenylacetyl-CoA(4-) => H2O + NADP(3-) + 2-(1,2-epoxy-1,2-dihydrophenyl)acetyl-CoA(4-)  (cytosol)
   Genes: GAP
   Rhea 32171

102. ring 1,2-epoxyphenylacetyl-CoA isomerase (oxepin-CoA forming) (REPHACCOAI)
   2-(1,2-epoxy-1,2-dihydrophenyl)acetyl-CoA(4-) <=> 2-oxepin-2(3H)-ylideneacetyl-CoA(4-)  (cytosol)
   Genes: GAP
   Rhea 31843

103. phenylacetate-CoA ligase (PACCOAL), EC 6.2.1.30
   ATP(4-) + coenzyme A(4-) + phenylacetate => adenosine 5'-monophosphate(2-) + phenylacetyl-CoA(4-) + diphosphate(3-)  (cytosol)
   Genes: GAP
   Rhea 20956

104. phenylacetyl-CoA thioesterase (PACOAT)
   H2O + phenylacetyl-CoA(4-) => coenzyme A(4-) + hydron + phenylacetate  (cytosol)
   Genes: GAP
   Rhea 70427

105. 3-oxoadipyl-CoA thiolase (3OXCOAT), EC 2.3.1.16, 2.3.1.174
   coenzyme A(4-) + 3-oxoadipyl-CoA(5-) => acetyl-CoA(4-) + succinyl-CoA(5-)  (cytosol)
   Genes: GAP
   Rhea 19481

106. acetyl-CoA:acetoacetyl-CoA transferase (ACACCT), EC 2.8.3.8, 2.8.3.9
   acetoacetate + acetyl-CoA(4-) => acetoacetyl-CoA(4-) + acetate  (cytosol)
   Genes: GAP
   Rhea 27806

107. Acetyl-CoA:hexanoate-CoA transferase (HXCT), EC 2.8.3.8
   acetyl-CoA(4-) + hexanoate => acetate + hexanoyl-CoA(4-)  (cytosol)
   Genes: GAP

108. Methylmalonyl-CoA mutase (MMM)
   succinyl-CoA(5-) => (S)-methylmalonyl-CoA(5-)  (cytosol)
   Genes: IEOAGEKA_01430

109. 2-dehydro-3-deoxy-6-phosphogalactonate aldolase (DDPGALA), EC 4.1.2.21, 4.1.2.55
   6-phosphonato-2-dehydro-3-deoxy-D-galactate(3-) <=> glyceraldehyde 3-phosphate(2-) + pyruvate  (cytosol)
   Genes: IEOAGEKA_00541

110. Glyceraldehyde-3-phosphate phosphatase (GAPP)
   glyceraldehyde 3-phosphate(2-) + H2O => D-glyceraldehyde + phosphate  (cytosol)
   Genes: IEOAGEKA_02915

111. methylisocitrate lyase (MCITL2), EC 4.1.3.30
   (2S,3R)-3-hydroxybutane-1,2,3-tricarboxylate <=> pyruvate + succinate(2-)  (cytosol)
   Genes: GAP
   Rhea 16809

112. 2-dehydro-3-deoxy-D-arabinonate Aldolase (2DDARAA)
   2-dehydro-3-deoxy-D-arabinonate <=> (Z)-1,2-ethenediol + pyruvate  (cytosol)
   Genes: GAP

113. 2-methylcitrate synthase (MCITS), EC 2.3.3.5
   H2O + oxaloacetate(2-) + propionyl-CoA(4-) => 2-methylcitrate(3-) + coenzyme A(4-) + hydron  (cytosol)
   Genes: GAP
   Rhea 57492